One subsystem of TRUNC_100 (petemeng/metagenomics-best-practices), a genome-scale metabolic model of an organism or community that the file does not name: 18 reactions and 13 genes.

- NAD + L-Malate ⇌ H+ + NADH + Oxaloacetate in the cytosol. (S)-malate:NAD+ oxidoreductase (EC 1.1.1.37), encoded by TRUNC_100__k141_49171_18.
- ATP + CoA + L-Malate → ADP + Phosphate + Malyl-CoA in the cytosol. (S)-Malate:CoA ligase (ADP-forming) (EC 6.2.1.9), encoded by (TRUNC_100__k141_13458_22 or TRUNC_100__k141_20443_88) and (TRUNC_100__k141_13458_23 or TRUNC_100__k141_20443_89).
- Malyl-CoA ⇌ Glyoxalate + Acetyl-CoA in the cytosol. (3S)-3-carboxy-3-hydroxypropanoyl-CoA glyoxylate-lyase (acetyl-CoA-forming) (EC 4.1.3.24), encoded by TRUNC_100__k141_13458_21.
- Glyoxalate + L-Serine ⇌ Glycine + Hydroxypyruvate in the cytosol. L-Serine:glyoxylate aminotransferase (EC 2.6.1.45), no gene assigned.
- H2O + Glycine + 5-10-Methylenetetrahydrofolate ⇌ L-Serine + Tetrahydrofolate in the cytosol. 5,10-Methylenetetrahydrofolate:glycine hydroxymethyltransferase (EC 2.1.2.1), encoded by TRUNC_100__k141_50134_90.
- L-Serine + H4MPT → H2O + Glycine + 5,10-Methylenetetrahydromethanopterin in the cytosol. 5,10-methylenetetrahydromethanopterin:glycine hydroxymethyltransferase (EC 2.1.2.1), encoded by TRUNC_100__k141_50134_90.
- Formaldehyde + Tetrahydrofolate → H2O + 5-10-Methylenetetrahydrofolate in the cytosol. formaldehyde thf binding, no gene assigned.
- NAD + Glycerate ⇌ H+ + NADH + Hydroxypyruvate in the cytosol. D-Glycerate:NAD+ 2-oxidoreductase (EC 1.1.1.81), encoded by TRUNC_100__k141_17028_12 or TRUNC_100__k141_20443_141.
- NADP + Glycerate ⇌ H+ + NADPH + Hydroxypyruvate in the cytosol. D-Glycerate:NADP+ 2-oxidoreductase (EC 1.1.1.81), encoded by TRUNC_100__k141_17028_12 or TRUNC_100__k141_20443_141.
- H+ + Glyoxalate + Propionyl-CoA ⇌ L-erythro-3-Methylmalyl-CoA in the cytosol. L-erythro-3-Methylmalyl-CoA glyoxylate-lyase (propanoyl-CoA-forming) (EC 4.1.3.24), encoded by TRUNC_100__k141_13458_21.
- H+ + 1,3-Bisphospho-D-glycerate → DPG in the cytosol. 3-phospho-D-glycerate 1,2-phosphomutase (EC 5.4.2.11), encoded by TRUNC_100__k141_33461_20 or TRUNC_100__k141_56149_14.
- H2O + DPG → 2 H+ + 3-Phosphoglycerate + Phosphate in the cytosol. 2,3-bisphospho-D-glycerate 2-phosphohydrolase (EC 5.4.2.11), encoded by TRUNC_100__k141_33461_20 or TRUNC_100__k141_56149_14.
- 2-Phospho-D-glycerate ⇌ 3-Phosphoglycerate in the cytosol. 2-Phospho-D-glycerate 2,3-phosphomutase (EC 5.4.2.11), encoded by TRUNC_100__k141_33461_20 or TRUNC_100__k141_56149_14.
- NAD + 3-(3,5-Diiodo-4-hydroxyphenyl)lactate ⇌ H+ + NADH + 3,5-Diiodo-4-hydroxyphenylpyruvate in the cytosol. 3-(3,5-Diiodo-4-hydroxyphenyl)lactate:NAD+ oxidoreductase (EC 1.1.1.37), encoded by TRUNC_100__k141_49171_18.
- 3-Phospho-D-erythronate ⇌ H2O + Phosphoenol-4-deoxy-3-tetrulosonate in the cytosol. 3-Phospho-D-erythronate hydro-lyase (EC 4.2.1.11), encoded by TRUNC_100__k141_16170_6.
- ATP + Glycerate → H+ + ADP + 2-Phospho-D-glycerate in the cytosol. ATP:(R)-glycerate 2-phosphotransferase (EC 2.7.1.165), encoded by TRUNC_100__k141_17028_12.
- 2-Phospho-D-glycerate ⇌ H2O + Phosphoenolpyruvate in the cytosol. 2-phospho-D-glycerate hydro-lyase (phosphoenolpyruvate-forming) (EC 4.2.1.11), encoded by TRUNC_100__k141_16170_6.
- CO2 + H2O + Phosphoenolpyruvate → H+ + Phosphate + Oxaloacetate in the cytosol. phosphate:oxaloacetate carboxy-lyase (adding phosphate;phosphoenolpyruvate-forming) (EC 4.1.1.31), encoded by TRUNC_100__k141_21507_121.

Subsystem: formaldehyde assimilation I (serine pathway)